Pathway: Biosynthesis of secondary metabolites - Pseudomonas aeruginosa SCV20265 (part 3 of 3)
KEGG pathway paes01110
Organism: Pseudomonas aeruginosa SCV20265 (Prokaryotes > Bacteria > other Gammaproteobacteria > Pseudomonas)
The steps and any description are KEGG's general ones. This genome's genes are matched to them by orthology.

Further reactions
* Phosphatidate <=> CDP-diacylglycerol. CTP + Phosphatidate <=> Diphosphate + CDP-diacylglycerol (R01799, EC 2.7.7.41). Catalysed by phosphatidate cytidylyltransferase: SCV20265_1404, SCV20265_2723.
* CDP-diacylglycerol <=> Phosphatidylcholine. CDP-diacylglycerol + Choline <=> CMP + Phosphatidylcholine (R05794, EC 2.7.8.24). Catalysed by phosphatidylcholine synthase: SCV20265_1140.
* Phosphatidate <=> 1-Acyl-sn-glycerol 3-phosphate. Phosphatidate + CoA <=> 1-Acyl-sn-glycerol 3-phosphate + Acyl-CoA (R02241, EC 2.3.1.51). Catalysed by 1-acyl-sn-glycerol-3-phosphate acyltransferase: SCV20265_0005.
* Phosphatidylcholine <=> 1,2-Diacyl-sn-glycerol. Phosphatidylcholine + H2O <=> 1,2-Diacyl-sn-glycerol + Choline phosphate (R01312, EC 3.1.4.3). Catalysed by phospholipase C: SCV20265_1730, SCV20265_4684.
* 1,2-Diacyl-sn-glycerol <=> Phosphatidate. ATP + 1,2-Diacyl-sn-glycerol <=> ADP + Phosphatidate (R02240, EC 2.7.1.107). Catalysed by diacylglycerol kinase (ATP): SCV20265_1454.
* Phosphatidylethanolamine <=> 1,2-Diacyl-sn-glycerol. Phosphatidylethanolamine + H2O <=> 1,2-Diacyl-sn-glycerol + Ethanolamine phosphate (R02052, EC 3.1.4.3). Catalysed by phospholipase C: SCV20265_1730, SCV20265_4684.
* ADP <=> ATP. ATP + NDP <=> ADP + Nucleoside triphosphate (R00331, EC 2.7.4.6). Catalysed by nucleoside-diphosphate kinase: SCV20265_1192.
* L-Glutamate 5-semialdehyde <=> L-Glutamyl 5-phosphate. L-Glutamate 5-semialdehyde + Orthophosphate + NADP+ <=> L-Glutamyl 5-phosphate + NADPH + H+ (R03313, EC 1.2.1.41). Catalysed by glutamate-5-semialdehyde dehydrogenase: SCV20265_0969.
* N-Acetyl-L-glutamate 5-semialdehyde <=> N-Acetyl-L-glutamate 5-phosphate. N-Acetyl-L-glutamate 5-semialdehyde + Orthophosphate + NADP+ <=> N-Acetyl-L-glutamate 5-phosphate + NADPH + H+ (R03443, EC 1.2.1.38). Catalysed by N-acetyl-gamma-glutamyl-phosphate reductase: SCV20265_0674.
* L-Ornithine <=> Putrescine. L-Ornithine <=> Putrescine + CO2 (R00670, EC 4.1.1.17). Catalysed by ornithine decarboxylase: SCV20265_5147.
* S-Adenosylmethioninamine + Putrescine <=> Spermidine. S-Adenosylmethioninamine + Putrescine <=> 5'-Methylthioadenosine + Spermidine (R01920, EC 2.5.1.16). Catalysed by spermidine synthase: SCV20265_3723, SCV20265_5429.
* sn-Glycerol 3-phosphate <=> Glycerone phosphate. sn-Glycerol 3-phosphate + NAD+ <=> Glycerone phosphate + NADH + H+ (R00842, EC 1.1.1.94). Catalysed by glycerol-3-phosphate dehydrogenase (NAD(P)+): SCV20265_3798.
* sn-Glycerol 3-phosphate <=> Glycerone phosphate. sn-Glycerol 3-phosphate + NADP+ <=> Glycerone phosphate + NADPH + H+ (R00844, EC 1.1.1.94). Catalysed by glycerol-3-phosphate dehydrogenase (NAD(P)+): SCV20265_3798.
* sn-Glycerol 3-phosphate <=> Glycerone phosphate. sn-Glycerol 3-phosphate + FAD <=> Glycerone phosphate + FADH2 (R00848, EC 1.1.5.3). Catalysed by glycerol-3-phosphate dehydrogenase: SCV20265_1474, SCV20265_2021, SCV20265_3932.
* sn-Glycerol 3-phosphate <=> 1-Acyl-sn-glycerol 3-phosphate. sn-Glycerol 3-phosphate + Acyl-CoA <=> 1-Acyl-sn-glycerol 3-phosphate + CoA (R00851, EC 2.3.1.15). Catalysed by glycerol-3-phosphate O-acyltransferase: SCV20265_1337.
* sn-Glycerol 3-phosphate <=> 1-Acyl-sn-glycerol 3-phosphate. Acyl phosphate + sn-Glycerol 3-phosphate <=> 1-Acyl-sn-glycerol 3-phosphate + Orthophosphate (R12241, EC 2.3.1.275). Catalysed by acyl phosphate:glycerol-3-phosphate acyltransferase: SCV20265_0612.
* D-Ribulose 5-phosphate <=> D-Xylulose 5-phosphate (R01529, EC 5.1.3.1). Catalysed by ribulose-phosphate 3-epimerase: SCV20265_0638.
* 2-Polyprenyl-6-methoxyphenol <=> 2-Polyprenyl-6-methoxy-1,4-benzoquinone. 2-Polyprenyl-6-methoxyphenol + Oxygen <=> 2-Polyprenyl-6-methoxy-1,4-benzoquinone + H2O (R08773, EC 1.14.13.-). Catalysed by 2-octaprenyl-6-methoxyphenol hydroxylase: SCV20265_5943.
* 2-Polyprenyl-6-methoxy-1,4-benzoquinone <=> 2-Polyprenyl-3-methyl-6-methoxy-1,4-benzoquinone. 2-Polyprenyl-6-methoxy-1,4-benzoquinone + S-Adenosyl-L-methionine <=> 2-Polyprenyl-3-methyl-6-methoxy-1,4-benzoquinone + S-Adenosyl-L-homocysteine (R08774). Catalysed by demethylmenaquinone methyltransferase / 2-methoxy-6-polyprenyl-1,4-benzoquinol methylase: SCV20265_5735.
* 2-Polyprenyl-3-methyl-6-methoxy-1,4-benzoquinone <=> 2-Polyprenyl-3-methyl-5-hydroxy-6-methoxy-1,4-benzoquinone. 2-Polyprenyl-3-methyl-6-methoxy-1,4-benzoquinone + Reduced acceptor + Oxygen <=> 2-Polyprenyl-3-methyl-5-hydroxy-6-methoxy-1,4-benzoquinone + Acceptor + H2O (R08775, EC 1.14.13.-). Catalysed by 3-demethoxyubiquinol 3-hydroxylase: SCV20265_0667.
* D-Fructose 1,6-bisphosphate <=> Glycerone phosphate + D-Glyceraldehyde 3-phosphate (R01068, EC 4.1.2.13). Catalysed by fructose-bisphosphate aldolase, class II: SCV20265_0584.
* D-Glyceraldehyde 3-phosphate <=> Glycerone phosphate (R01015, EC 5.3.1.1). Catalysed by triosephosphate isomerase (TIM): SCV20265_5402.
* D-Glyceraldehyde 3-phosphate <=> 3-Phospho-D-glyceroyl phosphate. D-Glyceraldehyde 3-phosphate + Orthophosphate + NAD+ <=> 3-Phospho-D-glyceroyl phosphate + NADH + H+ (R01061, EC 1.2.1.12). Catalysed by glyceraldehyde 3-phosphate dehydrogenase (phosphorylating): SCV20265_1862, SCV20265_2047.
* D-Glyceraldehyde 3-phosphate + D-Fructose 6-phosphate <=> D-Erythrose 4-phosphate + D-Xylulose 5-phosphate. D-Fructose 6-phosphate + D-Glyceraldehyde 3-phosphate <=> D-Erythrose 4-phosphate + D-Xylulose 5-phosphate (R01067, EC 2.2.1.1). Catalysed by transketolase: SCV20265_0577.
* D-Glyceraldehyde 3-phosphate + Sedoheptulose 7-phosphate <=> D-Xylulose 5-phosphate + D-Ribose 5-phosphate. Sedoheptulose 7-phosphate + D-Glyceraldehyde 3-phosphate <=> D-Ribose 5-phosphate + D-Xylulose 5-phosphate (R01641, EC 2.2.1.1). Catalysed by transketolase: SCV20265_0577.
* D-Ribose 5-phosphate <=> 5-Phospho-alpha-D-ribose 1-diphosphate. ATP + D-Ribose 5-phosphate <=> AMP + 5-Phospho-alpha-D-ribose 1-diphosphate (R01049, EC 2.7.6.1). Catalysed by ribose-phosphate pyrophosphokinase: SCV20265_5308.
* D-Ribose 5-phosphate <=> D-Ribulose 5-phosphate (R01056, EC 5.3.1.6). Catalysed by ribose 5-phosphate isomerase A: SCV20265_0344.
* D-Glyceraldehyde 3-phosphate + Sedoheptulose 7-phosphate <=> D-Erythrose 4-phosphate + D-Fructose 6-phosphate. Sedoheptulose 7-phosphate + D-Glyceraldehyde 3-phosphate <=> D-Erythrose 4-phosphate + D-Fructose 6-phosphate (R08575, EC 2.2.1.2). Catalysed by transaldolase: SCV20265_2429.
* D-Fructose 6-phosphate <=> D-Fructose 1,6-bisphosphate. D-Fructose 1,6-bisphosphate + H2O <=> D-Fructose 6-phosphate + Orthophosphate (R00762, EC 3.1.3.11). Catalysed by fructose-1,6-bisphosphatase I: SCV20265_5782.
* L-2-Aminoadipate <=> 2-Oxoadipate. L-2-Aminoadipate + 2-Oxoglutarate <=> 2-Oxoadipate + L-Glutamate (R01939, EC 2.6.1.39). Catalysed by 2-aminoadipate transaminase: SCV20265_3757.
* 2-Oxoadipate <=> Glutaryl-CoA. 2-Oxoadipate + CoA + NAD+ <=> Glutaryl-CoA + CO2 + NADH + H+ (R01933, EC 1.2.1.-). Catalysed by dihydrolipoyl dehydrogenase: SCV20265_3077, SCV20265_3825, SCV20265_5487; 2-oxoglutarate dehydrogenase E2 component (dihydrolipoamide succinyltransferase): SCV20265_3826.
* Glutaryl-CoA <=> Crotonoyl-CoA. Glutaryl-CoA + Electron-transferring flavoprotein <=> Crotonoyl-CoA + Reduced electron-transferring flavoprotein + CO2 (R02488, EC 1.3.8.6). Catalysed by glutaryl-CoA dehydrogenase: SCV20265_0467.
* Indole <=> L-Tryptophan. L-Serine + Indole <=> L-Tryptophan + H2O (R00674, EC 4.2.1.20). Catalysed by tryptophan synthase alpha chain: SCV20265_0035; tryptophan synthase beta chain: SCV20265_0036.
* S-Adenosyl-L-methionine <=> S-Adenosylmethioninamine. S-Adenosyl-L-methionine + H+ <=> S-Adenosylmethioninamine + CO2 (R00178, EC 4.1.1.50). Catalysed by S-adenosylmethionine decarboxylase: SCV20265_0666, SCV20265_5428.
* (2-Aminobenzoyl)acetate <=> 2-Hydroxylaminobenzoylacetate (R13729). Catalysed by 2-aminobenzoylacetate monooxygenase: SCV20265_0772.
* L-Arginine <=> L-Citrulline. L-Arginine + H2O <=> L-Citrulline + Ammonia (R00552, EC 3.5.3.6). Catalysed by arginine deiminase: SCV20265_5889.
* L-Arginine <=> Agmatine. L-Arginine <=> Agmatine + CO2 (R00566, EC 4.1.1.19). Catalysed by arginine decarboxylase: SCV20265_3585; arginine decarboxylase: SCV20265_5497.
* Agmatine <=> N-Carbamoylputrescine. Agmatine + H2O <=> N-Carbamoylputrescine + Ammonia (R01416, EC 3.5.3.12). Catalysed by agmatine deiminase: SCV20265_0303, SCV20265_4193, SCV20265_4196.
* Prephenate <=> 3-(4-Hydroxyphenyl)pyruvate. Prephenate + NAD+ <=> 3-(4-Hydroxyphenyl)pyruvate + CO2 + NADH + H+ (R01728, EC 1.3.1.12). Catalysed by cyclohexadieny/prephenate dehydrogenase / 3-phosphoshikimate 1-carboxyvinyltransferase: SCV20265_1896.
* Isocitrate <=> Oxalosuccinate. Isocitrate + NADP+ <=> Oxalosuccinate + NADPH + H+ (R01899, EC 1.1.1.42). Catalysed by isocitrate dehydrogenase: SCV20265_2629, SCV20265_2630.
* Oxalosuccinate <=> 2-Oxoglutarate. Oxalosuccinate <=> 2-Oxoglutarate + CO2 (R00268, EC 1.1.1.42). Catalysed by isocitrate dehydrogenase: SCV20265_2629, SCV20265_2630.
* (S)-Malate <=> Oxaloacetate. (S)-Malate + Quinone <=> Oxaloacetate + Hydroquinone (R00361, EC 1.1.5.4). Catalysed by malate dehydrogenase (quinone): SCV20265_1592, SCV20265_5278.
* (S)-Malate <=> Fumarate. (S)-Malate <=> Fumarate + H2O (R01082, EC 4.2.1.2). Catalysed by fumarate hydratase, class I: SCV20265_4906; fumarate hydratase, class II: SCV20265_4674, SCV20265_5097.
* D-Glucose 1-phosphate <=> alpha-D-Glucose 6-phosphate (R00959, EC 5.4.2.2). Catalysed by phosphomannomutase / phosphoglucomutase: SCV20265_6048.
* alpha-D-Glucose 6-phosphate <=> beta-D-Glucose 6-phosphate (R02739, EC 5.1.3.15, 5.3.1.9). Catalysed by glucose-6-phosphate 1-epimerase: SCV20265_6152; glucose-6-phosphate isomerase: SCV20265_5386.
* beta-D-Glucose 6-phosphate <=> D-Glucono-1,5-lactone 6-phosphate. beta-D-Glucose 6-phosphate + NADP+ <=> D-Glucono-1,5-lactone 6-phosphate + NADPH + H+ (R02736, EC 1.1.1.363, 1.1.1.49). Catalysed by glucose-6-phosphate 1-dehydrogenase: SCV20265_1876, SCV20265_6171.
* D-Glucono-1,5-lactone 6-phosphate <=> 6-Phospho-D-gluconate. D-Glucono-1,5-lactone 6-phosphate + H2O <=> 6-Phospho-D-gluconate (R02035, EC 3.1.1.31). Catalysed by 6-phosphogluconolactonase: SCV20265_1877; 6-phosphogluconolactonase: SCV20265_0758.
* beta-D-Glucose 6-phosphate <=> D-Glucono-1,5-lactone 6-phosphate. beta-D-Glucose 6-phosphate + NAD+ <=> D-Glucono-1,5-lactone 6-phosphate + NADH + H+ (R10907, EC 1.1.1.363). Catalysed by glucose-6-phosphate 1-dehydrogenase: SCV20265_1876, SCV20265_6171.
* alpha-D-Glucose 6-phosphate <=> beta-D-Fructose 6-phosphate (R02740, EC 5.3.1.9). Catalysed by glucose-6-phosphate isomerase: SCV20265_5386.
* alpha-D-Glucose 6-phosphate <=> D-Fructose 6-phosphate (R13199, EC 5.3.1.9). Catalysed by glucose-6-phosphate isomerase: SCV20265_5386.
* D-Glucose 1-phosphate <=> D-Glucose 6-phosphate (R08639, EC 5.4.2.2). Catalysed by phosphomannomutase / phosphoglucomutase: SCV20265_6048.
* D-Glucose 6-phosphate <=> D-Glucose. ATP + D-Glucose <=> ADP + D-Glucose 6-phosphate (R00299, EC 2.7.1.2). Catalysed by glucokinase: SCV20265_1864.
* D-Gluconic acid <=> 6-Phospho-D-gluconate. ATP + D-Gluconic acid <=> ADP + 6-Phospho-D-gluconate (R01737, EC 2.7.1.12). Catalysed by gluconokinase: SCV20265_3002.
* D-Glucose <=> D-Glucono-1,5-lactone. D-Glucose + Ubiquinone <=> D-Glucono-1,5-lactone + Ubiquinol (R06620, EC 1.1.5.2). Catalysed by quinoprotein glucose dehydrogenase: SCV20265_3034.
* D-Glucose 6-phosphate <=> D-Fructose 6-phosphate (R00771, EC 5.3.1.9). Catalysed by glucose-6-phosphate isomerase: SCV20265_5386.
* 1D-myo-Inositol 3-phosphate <=> myo-Inositol. 1D-myo-Inositol 3-phosphate + H2O <=> myo-Inositol + Orthophosphate (R01187, EC 3.1.3.25). Catalysed by myo-inositol-1(or 4)-monophosphatase: SCV20265_1181.
* Starch <=> D-Glucose 1-phosphate. Starch + Orthophosphate <=> Amylose + D-Glucose 1-phosphate (R02111, EC 2.4.1.1). Catalysed by glycogen phosphorylase: SCV20265_3237; 4-alpha-glucanotransferase: SCV20265_3216.
* Starch <=> Maltose + Dextrin. Starch <=> Dextrin + Maltose (R02112, EC 3.2.1.1). Catalysed by maltose alpha-D-glucosyltransferase / alpha-amylase: SCV20265_3228.
* Maltodextrin <=> Maltose. Maltodextrin + H2O <=> Maltose (R11262, EC 3.2.1.1). Catalysed by maltose alpha-D-glucosyltransferase / alpha-amylase: SCV20265_3228.
* alpha,alpha-Trehalose <=> D-Glucose. alpha,alpha-Trehalose + H2O <=> 2 D-Glucose (R00010, EC 3.2.1.28). Catalysed by alpha,alpha-trehalase: SCV20265_2902.
* L-Homoserine <=> O-Succinyl-L-homoserine. Succinyl-CoA + L-Homoserine <=> CoA + O-Succinyl-L-homoserine (R01777, EC 2.3.1.46). Catalysed by homoserine O-acetyltransferase/O-succinyltransferase: SCV20265_0406.
* Succinate <=> Succinyl-CoA. ATP + Succinate + CoA <=> ADP + Orthophosphate + Succinyl-CoA (R00405, EC 6.2.1.5). Catalysed by succinyl-CoA synthetase alpha subunit: SCV20265_3823; succinyl-CoA synthetase beta subunit: SCV20265_3824.
* Succinate <=> Fumarate. Quinone + Succinate <=> Hydroquinone + Fumarate (R02164, EC 1.3.5.1). Catalysed by succinate dehydrogenase flavoprotein subunit: SCV20265_3829; succinate dehydrogenase iron-sulfur subunit: SCV20265_3828; succinate dehydrogenase cytochrome b subunit: SCV20265_3831; succinate dehydrogenase membrane anchor subunit: SCV20265_3830.
* Succinate <=> Succinyl-CoA. Succinyl-CoA + Acetate <=> Acetyl-CoA + Succinate (R10343, EC 2.8.3.18). Catalysed by succinyl-CoA:acetate CoA-transferase: SCV20265_6178.
* L-Threonine <=> Glycine. L-Threonine <=> Glycine + Acetaldehyde (R00751, EC 4.1.2.48). Catalysed by threonine aldolase: SCV20265_4622, SCV20265_6143.
* L-Threonine <=> 2-Oxobutanoate. L-Threonine <=> 2-Oxobutanoate + Ammonia (R00996, EC 4.3.1.19). Catalysed by threonine dehydratase: SCV20265_0345, SCV20265_4085, SCV20265_4677.
* beta-Citronellol <=> (R)-(+)-Citronellal. beta-Citronellol + NAD+ <=> (R)-(+)-Citronellal + NADH + H+ (R10125, EC 1.1.1.-). Catalysed by citronellol/citronellal dehydrogenase: SCV20265_2219; citronellol/citronellal dehydrogenase: SCV20265_2214.
* Penicillin <=> 6-Aminopenicillanate. Penicillin + H2O <=> Carboxylate + 6-Aminopenicillanate (R02170, EC 3.5.1.11). Catalysed by penicillin G amidase: SCV20265_0316, SCV20265_3502.
* Fe-coproporphyrin III <=> Coproporphyrin III. Fe-coproporphyrin III + 2 H+ <=> Coproporphyrin III + Fe2+ (R11329, EC 4.99.1.9). Catalysed by protoporphyrin/coproporphyrin ferrochelatase: SCV20265_5293.
* Aminofructose 6-phosphate <=> Iminoerythrose 4-phosphate. Aminofructose 6-phosphate + D-Ribose 5-phosphate <=> Iminoerythrose 4-phosphate + Sedoheptulose 7-phosphate (R06590, EC 2.2.1.1). Catalysed by transketolase: SCV20265_0577.
* AMP <=> ADP. ATP + AMP <=> 2 ADP (R00127, EC 2.7.4.3). Catalysed by adenylate kinase: SCV20265_1324.
* IMP <=> 1-(5'-Phosphoribosyl)-5-formamido-4-imidazolecarboxamide. IMP + H2O <=> 1-(5'-Phosphoribosyl)-5-formamido-4-imidazolecarboxamide (R01127, EC 3.5.4.10). Catalysed by phosphoribosylaminoimidazolecarboxamide formyltransferase / IMP cyclohydrolase: SCV20265_5513.
* IMP <=> Xanthosine 5'-phosphate. IMP + NAD+ + H2O <=> Xanthosine 5'-phosphate + NADH + H+ (R01130, EC 1.1.1.205). Catalysed by IMP dehydrogenase: SCV20265_1232.
* Xanthosine 5'-phosphate <=> Xanthine. Xanthosine 5'-phosphate + Diphosphate <=> Xanthine + 5-Phospho-alpha-D-ribose 1-diphosphate (R02142, EC 2.4.2.22, 2.4.2.8). Catalysed by hypoxanthine phosphoribosyltransferase: SCV20265_5283; xanthine phosphoribosyltransferase: SCV20265_6023.
* Xanthosine 5'-phosphate <=> Xanthosine. Xanthosine 5'-phosphate + H2O <=> Xanthosine + Orthophosphate (R02719, EC 3.1.3.5). Catalysed by 5'/3'-nucleotidase: SCV20265_1430.
* Xanthosine <=> Xanthine. Xanthosine + Orthophosphate <=> Xanthine + alpha-D-Ribose 1-phosphate (R02297, EC 2.4.2.1). Catalysed by purine/pyrimidine-nucleoside phosphorylase: SCV20265_3839.
* L-Asparagine <=> L-Aspartate. L-Asparagine + H2O <=> L-Aspartate + Ammonia (R00485, EC 3.5.1.1, 3.5.1.38). Catalysed by L-asparaginase: SCV20265_3074; glutamin-(asparagin-)ase: SCV20265_4073.
* Sulfate <=> Adenylyl sulfate. ATP + Sulfate <=> Diphosphate + Adenylyl sulfate (R00529, EC 2.7.7.4). Catalysed by bifunctional enzyme CysN/CysC: SCV20265_5068; sulfate adenylyltransferase subunit 2: SCV20265_5069.
* L-Asparagine <=> L-Aspartate. ATP + L-Aspartate + L-Glutamine + H2O <=> AMP + Diphosphate + L-Asparagine + L-Glutamate (R00578, EC 6.3.5.4). Catalysed by asparagine synthase (glutamine-hydrolysing): SCV20265_0053, SCV20265_1584, SCV20265_3299.
* N-Acetylornithine <=> L-Ornithine. N-Acetylornithine + H2O <=> Acetate + L-Ornithine (R00669, EC 3.5.1.16). Catalysed by acetylornithine deacetylase: SCV20265_5926, SCV20265_6120.
* Ethanol <=> Acetaldehyde. Ethanol + NADP+ <=> Acetaldehyde + NADPH + H+ (R00746, EC 1.1.1.2). Catalysed by alcohol dehydrogenase (NADP+): SCV20265_3050.
* Ethanol <=> Acetaldehyde. Ethanol + NAD+ <=> Acetaldehyde + NADH + H+ (R00754, EC 1.1.1.1). Catalysed by S-(hydroxymethyl)glutathione dehydrogenase / alcohol dehydrogenase: SCV20265_1426; alcohol dehydrogenase, propanol-preferring: SCV20265_6158; alcohol / (R,R)-butanediol / aldehyde dehydrogenase: SCV20265_3267.
* 5-Phosphoribosylamine <=> 5-Phospho-alpha-D-ribose 1-diphosphate. 5-Phosphoribosylamine + Diphosphate + L-Glutamate <=> L-Glutamine + 5-Phospho-alpha-D-ribose 1-diphosphate + H2O (R01072, EC 2.4.2.14). Catalysed by amidophosphoribosyltransferase: SCV20265_1940.
* L-Leucine <=> 4-Methyl-2-oxopentanoate. L-Leucine + H2O + NAD+ <=> 4-Methyl-2-oxopentanoate + Ammonia + NADH + H+ (R01088, EC 1.4.1.9). Catalysed by leucine dehydrogenase: SCV20265_1626.
* L-Leucine <=> 4-Methyl-2-oxopentanoate. L-Leucine + 2-Oxoglutarate <=> 4-Methyl-2-oxopentanoate + L-Glutamate (R01090, EC 2.6.1.42). Catalysed by branched-chain amino acid aminotransferase: SCV20265_5681.
* Butanoyl-CoA <=> Crotonoyl-CoA. Butanoyl-CoA + NAD+ <=> Crotonoyl-CoA + NADH + H+ (R01171, EC 1.3.1.44). Catalysed by enoyl-[acyl-carrier protein] reductase / trans-2-enoyl-CoA reductase (NAD+): SCV20265_2152.
* Butanoyl-CoA <=> Crotonoyl-CoA. Butanoyl-CoA + FAD <=> FADH2 + Crotonoyl-CoA (R01175, EC 1.3.8.1, 1.3.8.7). Catalysed by butyryl-CoA dehydrogenase: SCV20265_2706; acyl-CoA dehydrogenase: SCV20265_2708, SCV20265_3150, SCV20265_3882, SCV20265_4645, SCV20265_5642, SCV20265_5661.
* beta-D-Glucose <=> beta-D-Glucose 6-phosphate. ATP + beta-D-Glucose <=> ADP + beta-D-Glucose 6-phosphate (R01600, EC 2.7.1.2). Catalysed by glucokinase: SCV20265_1864.
* Apo-[acyl-carrier protein] <=> Acyl-carrier protein. CoA + Apo-[acyl-carrier protein] <=> Adenosine 3',5'-bisphosphate + Acyl-carrier protein (R01625, EC 2.7.8.7). Catalysed by enterobactin synthetase component D / holo-[acyl-carrier protein] synthase: SCV20265_4258.
* alpha-D-Glucose <=> alpha-D-Glucose 6-phosphate. ATP + alpha-D-Glucose <=> ADP + alpha-D-Glucose 6-phosphate (R01786, EC 2.7.1.2). Catalysed by glucokinase: SCV20265_1864.
* (S)-3-Hydroxybutanoyl-CoA <=> Acetoacetyl-CoA. (S)-3-Hydroxybutanoyl-CoA + NAD+ <=> Acetoacetyl-CoA + NADH + H+ (R01975, EC 1.1.1.35). Catalysed by 3-hydroxyacyl-CoA dehydrogenase / enoyl-CoA hydratase / 3-hydroxybutyryl-CoA epimerase: SCV20265_3673; 3-hydroxyacyl-CoA dehydrogenase / enoyl-CoA hydratase / 3-hydroxybutyryl-CoA epimerase / enoyl-CoA isomerase: SCV20265_2034.
* N-Acetylornithine <=> N-Acetyl-L-glutamate 5-semialdehyde. N-Acetylornithine + 2-Oxoglutarate <=> N-Acetyl-L-glutamate 5-semialdehyde + L-Glutamate (R02283, EC 2.6.1.11). Catalysed by acetylornithine/N-succinyldiaminopimelate aminotransferase: SCV20265_0558.
* Prunasin <=> Mandelonitrile. Prunasin + H2O <=> Mandelonitrile + D-Glucose (R02558, EC 3.2.1.21). Catalysed by beta-glucosidase: SCV20265_3684.
* (R,R)-Butane-2,3-diol <=> (R)-Acetoin. (R,R)-Butane-2,3-diol + NAD+ <=> (R)-Acetoin + NADH + H+ (R02946, EC 1.1.1.4). Catalysed by (R,R)-butanediol dehydrogenase / meso-butanediol dehydrogenase / diacetyl reductase: SCV20265_0812, SCV20265_0875; meso-butanediol dehydrogenase / (S,S)-butanediol dehydrogenase / diacetyl reductase: SCV20265_0817; alcohol / (R,R)-butanediol / aldehyde dehydrogenase: SCV20265_3267.
* Prunasin <=> Amygdalin. Prunasin + D-Glucose <=> Amygdalin + H2O (R02985, EC 3.2.1.21). Catalysed by beta-glucosidase: SCV20265_3684.
* (S)-3-Hydroxybutanoyl-CoA <=> Crotonoyl-CoA. (S)-3-Hydroxybutanoyl-CoA <=> Crotonoyl-CoA + H2O (R03026, EC 4.2.1.17). Catalysed by enoyl-CoA hydratase: SCV20265_1467, SCV20265_3783; 3-hydroxyacyl-CoA dehydrogenase / enoyl-CoA hydratase / 3-hydroxybutyryl-CoA epimerase: SCV20265_3673; 3-hydroxyacyl-CoA dehydrogenase / enoyl-CoA hydratase / 3-hydroxybutyryl-CoA epimerase / enoyl-CoA isomerase: SCV20265_2034.
* (S)-2-Methylbutanoyl-CoA <=> 2-Methylbut-2-enoyl-CoA. (S)-2-Methylbutanoyl-CoA + Acceptor <=> 2-Methylbut-2-enoyl-CoA + Reduced acceptor (R03172, EC 1.3.8.1, 1.3.8.7). Catalysed by butyryl-CoA dehydrogenase: SCV20265_2706; acyl-CoA dehydrogenase: SCV20265_2708, SCV20265_3150, SCV20265_3882, SCV20265_4645, SCV20265_5642, SCV20265_5661.
* Links (S)-2-Methylbutanoyl-CoA and CoA. (S)-2-Methylbutanoyl-CoA + Enzyme N6-(dihydrolipoyl)lysine <=> CoA + [Dihydrolipoyllysine-residue (2-methylpropanoyl)transferase] S-(2-methylbutanoyl)dihydrolipoyllysine (R03174, EC 2.3.1.168). Catalysed by 2-oxoisovalerate dehydrogenase E2 component (dihydrolipoyl transacylase): SCV20265_1629, SCV20265_3078.
* (S,S)-Butane-2,3-diol <=> (S)-Acetoin. (S,S)-Butane-2,3-diol + NAD+ <=> (S)-Acetoin + NADH + H+ (R03707, EC 1.1.1.76). Catalysed by meso-butanediol dehydrogenase / (S,S)-butanediol dehydrogenase / diacetyl reductase: SCV20265_0817.
* 5-Phosphoribosylamine <=> 5'-Phosphoribosylglycinamide. ATP + 5-Phosphoribosylamine + Glycine <=> ADP + Orthophosphate + 5'-Phosphoribosylglycinamide (R04144, EC 6.3.4.13). Catalysed by phosphoribosylamine---glycine ligase: SCV20265_5514.
* 5'-Phosphoribosylglycinamide <=> 5'-Phosphoribosyl-N-formylglycinamide. 10-Formyltetrahydrofolate + 5'-Phosphoribosylglycinamide <=> Tetrahydrofolate + 5'-Phosphoribosyl-N-formylglycinamide (R04325, EC 2.1.2.2). Catalysed by phosphoribosylglycinamide formyltransferase 1: SCV20265_4578.
* 5'-Phosphoribosyl-N-formylglycinamide <=> 2-(Formamido)-N1-(5'-phosphoribosyl)acetamidine. ATP + 5'-Phosphoribosyl-N-formylglycinamide + L-Glutamine + H2O <=> ADP + Orthophosphate + 2-(Formamido)-N1-(5'-phosphoribosyl)acetamidine + L-Glutamate (R04463, EC 6.3.5.3). Catalysed by phosphoribosylformylglycinamidine synthase: SCV20265_1242.
* 2-(Formamido)-N1-(5'-phosphoribosyl)acetamidine <=> Aminoimidazole ribotide. ATP + 2-(Formamido)-N1-(5'-phosphoribosyl)acetamidine <=> ADP + Orthophosphate + Aminoimidazole ribotide (R04208, EC 6.3.3.1). Catalysed by phosphoribosylformylglycinamidine cyclo-ligase: SCV20265_4577.
* Aminoimidazole ribotide <=> 5-Carboxyamino-1-(5-phospho-D-ribosyl)imidazole. ATP + Aminoimidazole ribotide + HCO3- <=> ADP + Orthophosphate + 5-Carboxyamino-1-(5-phospho-D-ribosyl)imidazole (R07404, EC 6.3.4.18). Catalysed by 5-(carboxyamino)imidazole ribonucleotide synthase: SCV20265_6155.
* 5-Carboxyamino-1-(5-phospho-D-ribosyl)imidazole <=> 1-(5-Phospho-D-ribosyl)-5-amino-4-imidazolecarboxylate (R07405, EC 5.4.99.18). Catalysed by 5-(carboxyamino)imidazole ribonucleotide mutase: SCV20265_6156.
* 1-(5-Phospho-D-ribosyl)-5-amino-4-imidazolecarboxylate <=> 1-(5'-Phosphoribosyl)-5-amino-4-(N-succinocarboxamide)-imidazole. ATP + 1-(5-Phospho-D-ribosyl)-5-amino-4-imidazolecarboxylate + L-Aspartate <=> ADP + Orthophosphate + 1-(5'-Phosphoribosyl)-5-amino-4-(N-succinocarboxamide)-imidazole (R04591, EC 6.3.2.6). Catalysed by phosphoribosylaminoimidazole-succinocarboxamide synthase: SCV20265_4429.
* 1-(5'-Phosphoribosyl)-5-amino-4-(N-succinocarboxamide)-imidazole <=> 1-(5'-Phosphoribosyl)-5-amino-4-imidazolecarboxamide. 1-(5'-Phosphoribosyl)-5-amino-4-(N-succinocarboxamide)-imidazole <=> Fumarate + 1-(5'-Phosphoribosyl)-5-amino-4-imidazolecarboxamide (R04559, EC 4.3.2.2). Catalysed by adenylosuccinate lyase: SCV20265_1546, SCV20265_1547, SCV20265_2624.
* 1-(5'-Phosphoribosyl)-5-amino-4-imidazolecarboxamide <=> 1-(5'-Phosphoribosyl)-5-formamido-4-imidazolecarboxamide. 10-Formyltetrahydrofolate + 1-(5'-Phosphoribosyl)-5-amino-4-imidazolecarboxamide <=> Tetrahydrofolate + 1-(5'-Phosphoribosyl)-5-formamido-4-imidazolecarboxamide (R04560, EC 2.1.2.3). Catalysed by phosphoribosylaminoimidazolecarboxamide formyltransferase / IMP cyclohydrolase: SCV20265_5513.
* 5'-Phosphoribosylglycinamide <=> 5'-Phosphoribosyl-N-formylglycinamide. Formate + ATP + 5'-Phosphoribosylglycinamide <=> ADP + Orthophosphate + 5'-Phosphoribosyl-N-formylglycinamide (R06974, EC 6.3.1.21). Catalysed by phosphoribosylglycinamide formyltransferase 2: SCV20265_1255.
* (2S,3S)-3-Hydroxy-2-methylbutanoyl-CoA <=> 2-Methylacetoacetyl-CoA. (2S,3S)-3-Hydroxy-2-methylbutanoyl-CoA + NAD+ <=> 2-Methylacetoacetyl-CoA + NADH + H+ (R04203, EC 1.1.1.35). Catalysed by 3-hydroxyacyl-CoA dehydrogenase / enoyl-CoA hydratase / 3-hydroxybutyryl-CoA epimerase: SCV20265_3673; 3-hydroxyacyl-CoA dehydrogenase / enoyl-CoA hydratase / 3-hydroxybutyryl-CoA epimerase / enoyl-CoA isomerase: SCV20265_2034.
* (2S,3S)-3-Hydroxy-2-methylbutanoyl-CoA <=> 2-Methylbut-2-enoyl-CoA. (2S,3S)-3-Hydroxy-2-methylbutanoyl-CoA <=> 2-Methylbut-2-enoyl-CoA + H2O (R04204, EC 4.2.1.17). Catalysed by enoyl-CoA hydratase: SCV20265_1467, SCV20265_3783; 3-hydroxyacyl-CoA dehydrogenase / enoyl-CoA hydratase / 3-hydroxybutyryl-CoA epimerase: SCV20265_3673; 3-hydroxyacyl-CoA dehydrogenase / enoyl-CoA hydratase / 3-hydroxybutyryl-CoA epimerase / enoyl-CoA isomerase: SCV20265_2034.
* 2-Octaprenyl-6-methoxy-1,4-benzoquinone <=> 2-Octaprenyl-3-methyl-6-methoxy-1,4-benzoquinone. 2-Octaprenyl-6-methoxy-1,4-benzoquinone + S-Adenosyl-L-methionine <=> 2-Octaprenyl-3-methyl-6-methoxy-1,4-benzoquinone + S-Adenosyl-L-homocysteine (R04990). Catalysed by demethylmenaquinone methyltransferase / 2-methoxy-6-polyprenyl-1,4-benzoquinol methylase: SCV20265_5735.
* Ethanol <=> Acetaldehyde. Ethanol + 2 Ferricytochrome c <=> 2 Ferrocytochrome c + Acetaldehyde + 2 H+ (R05198, EC 1.1.2.8). Catalysed by alcohol dehydrogenase (cytochrome c): SCV20265_3410.
* 2-Octaprenyl-3-methyl-5-hydroxy-6-methoxy-1,4-benzoquinone <=> Ubiquinone-8. 2-Octaprenyl-3-methyl-5-hydroxy-6-methoxy-1,4-benzoquinone + S-Adenosyl-L-methionine <=> Ubiquinone-8 + S-Adenosyl-L-homocysteine (R05614, EC 2.1.1.64). Catalysed by 2-polyprenyl-6-hydroxyphenyl methylase / 3-demethylubiquinone-9 3-methyltransferase: SCV20265_1889.
* Ethanol <=> Acetaldehyde. Ethanol + Ubiquinone <=> Acetaldehyde + Ubiquinol (R09479, EC 1.1.5.5). Catalysed by alcohol dehydrogenase (quinone), cytochrome c subunit: SCV20265_3059.
* meso-2,3-Butanediol <=> (S)-Acetoin. meso-2,3-Butanediol + NAD+ <=> (S)-Acetoin + NADH + H+ (R10504, EC 1.1.1.-). Catalysed by (R,R)-butanediol dehydrogenase / meso-butanediol dehydrogenase / diacetyl reductase: SCV20265_0812, SCV20265_0875.
* meso-2,3-Butanediol <=> (R)-Acetoin. meso-2,3-Butanediol + NAD+ <=> (R)-Acetoin + NADH + H+ (R10505, EC 1.1.1.-). Catalysed by meso-butanediol dehydrogenase / (S,S)-butanediol dehydrogenase / diacetyl reductase: SCV20265_0817.
* Dihydro-heme d1 <=> Heme d1. Dihydro-heme d1 + Acceptor <=> Heme d1 + Reduced acceptor (R12698). Catalysed by dihydro-heme d1 dehydrogenase: SCV20265_0536.
* UDP-glucose <=> D-Glucose 1-phosphate. UTP + D-Glucose 1-phosphate <=> Diphosphate + UDP-glucose (R00289, EC 2.7.7.9). Catalysed by UTP--glucose-1-phosphate uridylyltransferase: SCV20265_3368.
* D-Fructose <=> D-Fructose 6-phosphate. ATP + D-Fructose <=> ADP + D-Fructose 6-phosphate (R00760, EC 2.7.1.4). Catalysed by fructokinase: SCV20265_2976.
* (S)-3-Methyl-2-oxopentanoic acid + Enzyme N6-(lipoyl)lysine <=> [Dihydrolipoyllysine-residue (2-methylpropanoyl)transferase] S-(2-methylbutanoyl)dihydrolipoyllysine + CO2 (R04225, EC 1.2.4.4). Catalysed by 2-oxoisovalerate dehydrogenase E1 component subunit alpha: SCV20265_1627, SCV20265_3080; 2-oxoisovalerate dehydrogenase E1 component subunit beta: SCV20265_1628, SCV20265_3079.
* Enzyme N6-(dihydrolipoyl)lysine + NAD+ <=> Enzyme N6-(lipoyl)lysine + NADH + H+ (R07618, EC 1.8.1.4). Catalysed by dihydrolipoyl dehydrogenase: SCV20265_3077, SCV20265_3825, SCV20265_5487.
* (2E)-3-(4-Hydroxyphenyl)-2-isocyanoprop-2-enoate <=> Paerucumarin (R12884). Catalysed by paerucumarin biosynthesis protein PvcC: SCV20265_3070; paerucumarin biosynthesis protein PvcD: SCV20265_3069.

Other genes on the map
* SCV20265_3124: homospermidine synthase [K00808; EC 2.5.1.44]
* SCV20265_0620: Thiosulfate sulfurtransferase GlpE [K02439; EC 2.8.1.1]
* SCV20265_2081: Phosphate:acyl-ACP acyltransferase PlsX [K03621; EC 2.3.1.274]
* SCV20265_2932: L-ornithine 5-monooxygenase, PvdA of pyoverdin biosynthesis [K10531; EC 1.14.13.195, 1.14.13.196]
* SCV20265_0304: N-carbamoylputrescine amidase / Aliphatic amidase AmiE [K12251; EC 3.5.1.53]
* SCV20265_4195: N-carbamoylputrescine amidase [K12251; EC 3.5.1.53]
* SCV20265_3071: PvcB protein [K22874; EC 1.14.20.9, 1.14.20.10]
* SCV20265_3072: PvcA protein [K22952; EC 4.1.99.24]
* SCV20265_1084: Putative lipid carrier protein [K24843]

Modules complete in this genome
* Valine/isoleucine biosynthesis, pyruvate => valine / 2-oxobutanoate => isoleucine (M00019)
* Cysteine biosynthesis, serine => cysteine (M00021)
* Shikimate pathway, phosphoenolpyruvate + erythrose-4P => chorismate (M00022)
* Tryptophan biosynthesis, chorismate => tryptophan (M00023)
* Phenylalanine biosynthesis, chorismate => phenylpyruvate => phenylalanine (M00024)
* Riboflavin biosynthesis, plants and bacteria, GTP => riboflavin/FMN/FAD (M00125)
* Histidine biosynthesis, PRPP => histidine (M00026)
* Tyrosine biosynthesis, chorismate => arogenate => tyrosine (M00040)
* Ubiquinone biosynthesis, prokaryotes, chorismate (+ polyprenyl-PP) => ubiquinol (M00117)
* Pantothenate biosynthesis, valine/L-aspartate => pantothenate (M00119)
* Threonine biosynthesis, aspartate => homoserine => threonine (M00018)
* Heme biosynthesis, plants and bacteria, glutamate => heme (M00121)
* Leucine biosynthesis, 2-oxoisovalerate => 2-oxoisocaproate (M00432)
* Siroheme biosynthesis, glutamyl-tRNA => siroheme (M00846)
* dTDP-L-Rha biosynthesis, Glc-1P => dTDP-L-Rha (M00793)
* Pyocyanine biosynthesis, chorismate => pyocyanine (M00835)
* Ubiquinone biosynthesis, O2-independent, prokaryotes, chorismate (+ polyprenyl-PP) => ubiquinol (M00989)
* PQS (Pseudomonas quinolone signal) biosynthesis, anthranilate (+ octanoyl-CoA) => HHQ => PQS (M01065)
* Paerucumarin biosynthesis, tyrosine => paerucumarin (M01068)
